Phospholipid Biosynthesis CL(14:0/16:0/19:0cycw7/14:0) (SMP0585698)

Organism: Prevotella disiens FB035-09AN
Category: Metabolite Pathway / Metabolic
Propagated by homology from SMP0001054

Summary
Phospholipids are membrane components in E. coli. The major phospholipids of E. coli are phosphatidylethanolamine, phosphatidylglycerol, and cardiolipin. All phospholipids contain sn-glycerol-3-phosphate esterified with fatty acids at the sn-1 and sn-2 positions. The reaction starts from a glycerone phosphate (dihydroxyacetone phosphate) produced in glycolysis. The glycerone phosphate is transformed into an sn-glycerol 3-phosphate (glycerol 3 phosphate) by NADPH-driven glycerol-3-phosphate dehydrogenase. sn-Glycerol 3-phosphate is transformed to a 1-acyl-sn-glycerol 3-phosphate (lysophosphatidic acid). This can be achieved by an sn-glycerol-3-phosphate acyltransferase that interacts either with a long-chain acyl-CoA or with an acyl-[acp]. The 1-acyl-sn-glycerol 3-phosphate is transformed into a 1,2-diacyl-sn-glycerol 3-phosphate (phosphatidic acid) through a 1-acylglycerol-3-phosphate O-acyltransferase. This compound is then converted into a CPD-diacylglycerol through a CTP phosphatidate cytididyltransferase. CPD-diacylglycerol can be transformed either into an L-1-phosphatidylserine or an L-1-phosphatidylglycerol-phosphate through a phosphatidylserine synthase or a phosphatidylglycerophosphate synthase, respectively. The L-1-phosphatidylserine transforms into L-1-phosphatidylethanolamine through a phosphatidylserine decarboxylase. On the other hand, L-1-phosphatidylglycerol-phosphate gets transformed into an L-1-phosphatidyl-glycerol through a phosphatidylglycerophosphatase. These 2 products combine to produce a cardiolipin and an ethanolamine. The L-1 phosphatidyl-glycerol can also interact with cardiolipin synthase resulting in a glycerol and a cardiolipin.

Reactions among these elements
1. PG(19:0cycw7/14:0) + PG(14:0/16:0) => Glycerol + CL(14:0/16:0/19:0cycw7/14:0); catalyst: cardiolipin synthase
2. PA(14:0/16:0) + Hydrogen Ion + Cytidine triphosphate => Pyrophosphate + CDP-DG(14:0/16:0); catalyst: Phosphatidate cytidylyltransferase

Proteins
Glycerol-3-phosphate dehydrogenase; Phosphatidate cytidylyltransferase; Cardiolipin synthase; CDP-diacylglycerol--serine O-phosphatidyltransferase; 1,4-Alpha-Glucan branching enzyme; Pyruvate dehydrogenase

Genes in the diagram
HMPREF9296_0580, HMPREF9296_0421, HMPREF9296_0302, cdsA, HMPREF9296_1895, HMPREF9296_0036, pssA, HMPREF9296_1980, HMPREF9296_1876, HMPREF9296_0639

Metabolites
acyl-[acp] ; a holo-[acyl-carrier protein]; Carbon dioxide; CDP-DG(14:0/16:0); CDP-DG(19:0cycw7/14:0); CL(14:0/16:0/19:0cycw7/14:0); Coenzyme A; Cytidine monophosphate; Cytidine triphosphate; Dihydroxyacetone phosphate; Ethanolamine; Glycerol; Glycerol 3-phosphate; Hydrogen Ion; L-Serine; LysoPA(14:0/0:0); NADP; NADPH; PA(14:0/16:0); PE(14:0/16:0); PG(14:0/16:0); PG(19:0cycw7/14:0); PGP(19:0cycw7/14:0); Phosphate; Protein; PS(14:0/16:0); Pyrophosphate; Tetradecanoyl-CoA ; Water